Transport, ABC system in an organism or community that the file does not name
Subsystem of CL_bin_12_pep (JianfengLiu1/Biohydrogen_GEMs_iMeta), a genome-scale metabolic model of an organism or community that the file does not name. It holds 3 reactions and 2 genes.
The model file names no subsystems; reactions are grouped by the subsystem or pathway that their identifiers have in BiGG, VMH, KEGG or MetaCyc, so a group may be only a fragment of its pathway.

- Trans 4 Hydroxy L proline [periplasm] + ATP [cytosol] + H2O [cytosol] → Trans 4 Hydroxy L proline [cytosol] + ADP [cytosol] + H+ [cytosol] + Phosphate [cytosol]. Trans 4 Hydroxy D proline transport via ABC system, encoded by CL_bin_12_GM000401.
- ATP [cytosol] + Dimethyl sulfone [periplasm] + H2O [cytosol] → ADP [cytosol] + Dimethyl sulfone [cytosol] + H+ [cytosol] + Phosphate [cytosol]. Dimethyl sulfone transport via ABC system  periplasm, no gene assigned.
- ATP [cytosol] + H2O [cytosol] + Phenylacetaldehyde [periplasm] → ADP [cytosol] + H+ [cytosol] + Phenylacetaldehyde [cytosol] + Phosphate [cytosol]. Phenylacetaldehyde transport via ABC system  periplasm, encoded by CL_bin_12_GM000892.